One subsystem of 264.27 (emmamglass/PATHGENN), a genome-scale metabolic model of Francisella tularensis subsp. novicida: 25 reactions and 31 genes.
The model file names no subsystems; reactions are grouped by the subsystem or pathway that their identifiers have in BiGG, VMH, KEGG or MetaCyc, so a group may be only a fragment of its pathway.
Identifiers like ftd:AS84_1013 are KEGG genes, often of other species, which seem to stand in for this genome's matching genes.

1. Enzyme N6-(Dihydrolipoyl)Lysine:Nad+ Oxidoreductase; Dihydrolipoyl Dehydrogenase, EC 1.8.1.4
   Dihydrolipoamide-E + NAD <=> Enzyme N6-(lipoyl)lysine + NADH + H+  (cytosol)
   Genes: ftd:AS84_1013 or stj:SALIVA_0696

2. Ethanol:Cytochrome C Oxidoreductase, EC 1.1.2.8
   Ethanol + Pyrroloquinoline-quinone => Acetaldehyde + PQQH2  (cytosol)
   Genes: mars:A8C75_12620

3. ALCOHOL-DEHYDROG-RXN, EC 1.1.1.1, 1.1.1.71
   NAD + Ethanol <=> NADH + H+ + Acetaldehyde  (cytosol)
   Genes: efa:EF0111 or ftn:FTN_0409

4. Aldehyde Dehydrogenase, Putative (Aldh), EC 1.2.1.3, 1.2.1.5
   H2O + NAD + Acetaldehyde <=> NADH + Acetate + 2 H+  (cytosol)
   Genes: ftn:FTN_0963

5. Acetyl-Coa Synthetase, EC 6.2.1.1
   ATP + CoA + Acetate => PPi + AMP + Acetyl-CoA + H+  (cytosol)
   Genes: ftn:FTN_0730

6. DIHYDLIPACETRANS-RXN, EC 2.3.1.12
   Acetyl-CoA + Dihydrolipoamide <=> CoA + S-Acetyldihydrolipoamide  (cytosol)
   Genes: ftn:FTN_1493

7. 2-(alpha-Hydroxyethyl)thiamine diphosphate:lipoamide, EC 1.2.4.1
   Lipoamide + 2-Hydroxyethyl-ThPP <=> TPP + S-Acetyldihydrolipoamide  (cytosol)
   Genes: ftn:FTN_1494

8. pyruvate dehydrogenase E1 component alpha subunit, EC 1.2.4.1, 2.2.1.6, 4.1.1.1
   Pyruvate + TPP + H+ => CO2 + 2-Hydroxyethyl-ThPP  (cytosol)
   Genes: ftu:FTT_0642 or ftn:FTN_1494 or ftn:FTN_1042

9. Aldose 1-epimerase, EC 5.1.3.3
   D-Glucose <=> beta-D-Glucose  (cytosol)
   Genes: als:DJ013_03740 or fcf:FNFX1_1173

10. Glucokinase, EC 2.7.1.1, 2.7.1.2
   ATP + beta-D-Glucose <=> ADP + H+ + beta-D-Glucose 6-phosphate  (cytosol)
   Genes: ftu:FTT_1295c or myl:C3E77_01360 or ftd:AS84_1730 or ftd:AS84_59 or ftn:FTN_0618

11. Glucose-6-Phosphate Isomerase, EC 5.1.3.15, 5.3.1.9
   D-glucose-6-phosphate <=> beta-D-Glucose 6-phosphate  (cytosol)
   Genes: ftn:FTN_0663

12. Glucose-6-Phosphate Isomerase, EC 5.3.1.9
   beta-D-Glucose 6-phosphate <=> D-fructose-6-phosphate  (cytosol)
   Genes: ftn:FTN_0663

13. 1,6-Diphosphofructose aldolase, EC 4.1.2.13
   1,6-di-O-phosphonato-beta-D-fructofuranose <=> Glycerone-phosphate + Glyceraldehyde3-phosphate  (cytosol)
   Genes: ftn:FTN_1329

14. Triosephosphate Isomerase, EC 5.3.1.1
   Glyceraldehyde3-phosphate <=> Glycerone-phosphate  (cytosol)
   Genes: ftu:FTT_0080

15. 3-phosphoglyceraldehyde dehydrogenase, EC 1.2.1.12, 1.2.1.59
   NAD + Phosphate + Glyceraldehyde3-phosphate <=> 1,3-Bisphospho-D-glycerate + NADH + H+  (cytosol)
   Genes: ftw:FTW_0523

16. 3-PGK, EC 2.7.2.3
   ATP + 3-Phosphoglycerate <=> ADP + 1,3-Bisphospho-D-glycerate  (cytosol)
   Genes: ftn:FTN_1331

17. Phosphoglucomutase, EC 5.4.2.2, 5.4.2.5
   Glucose-1-phosphate <=> D-glucose-6-phosphate  (cytosol)
   Genes: ftn:FTN_0514 or scou:SCORR_v1c07590

18. 2-Phospho-D-glycerate 2,3-phosphomutase, EC 5.4.2.1, 5.4.2.11, 5.4.2.12
   3-Phosphoglycerate <=> 2-Phospho-D-glycerate  (cytosol)
   Genes: ftd:AS84_20

19. 14-3-2-protein, EC 4.2.1.11
   2-Phospho-D-glycerate <=> H2O + Phosphoenolpyruvate  (cytosol)
   Genes: ftn:FTN_0621

20. ATP:pyruvate 2-O-phosphotransferase, EC 2.7.1.40
   ADP + Phosphoenolpyruvate + H+ <=> ATP + Pyruvate  (cytosol)
   Genes: ftn:FTN_1330

21. ATP:oxaloacetate carboxy-lyase (transphosphorylating), EC 4.1.1.49
   ATP + Oxaloacetate <=> ADP + CO2 + Phosphoenolpyruvate  (cytosol)
   Genes: ftn:FTN_0540

22. D-fructose 1,6-diphosphatase, EC 3.1.3.11
   H2O + 1,6-di-O-phosphonato-beta-D-fructofuranose <=> Phosphate + 6-O-phosphonato-beta-D-fructofuranose  (cytosol)
   Genes: ftu:FTT_1631c

23. RXN-6182, EC 5.3.1.9
   6-O-phosphonato-alpha-D-glucopyranose <=> 6-O-phosphonato-beta-D-fructofuranose  (cytosol)
   Genes: ftn:FTN_0663

24. Alpha-D-Glucose-1-Phosphate Phosphohydrolase, EC 3.1.3.10
   H2O + Glucose-1-phosphate => Phosphate + ALPHA-D-GLUCOSE  (cytosol)
   Genes: evi:Echvi_2640

25. ATP:alpha-D-glucose 6-phosphotransferase, EC 2.7.1.1, 2.7.1.2
   ATP + ALPHA-D-GLUCOSE <=> ADP + H+ + 6-O-phosphonato-alpha-D-glucopyranose  (cytosol)
   Genes: ftu:FTT_1295c or myl:C3E77_01360 or ftd:AS84_1730 or ftd:AS84_59 or ftn:FTN_0618

Genes: ftd:AS84_1013, stj:SALIVA_0696, mars:A8C75_12620, ftn:FTN_0663, als:DJ013_03740, fcf:FNFX1_1173, ftn:FTN_1329, ftu:FTT_0080, ftn:FTN_0514, scou:SCORR_v1c07590, efa:EF0111, ftn:FTN_0409, ftu:FTT_0642, ftn:FTN_1494, ftn:FTN_1042, ftn:FTN_0621, ftu:FTT_1295c, myl:C3E77_01360, ftd:AS84_1730, ftd:AS84_59, ftn:FTN_0618, ftw:FTW_0523, ftd:AS84_20, ftn:FTN_1331, ftn:FTN_1330, ftu:FTT_1631c, ftn:FTN_0963, ftn:FTN_1493, evi:Echvi_2640, ftn:FTN_0730, ftn:FTN_0540

Subsystem: Glycolysis / Gluconeogenesis